Cell wall biosynthesis in Campylobacter coli 1948
Subsystem of AGORA2 Campylobacter coli 1948, a genome-scale metabolic model of Campylobacter coli 1948, version 2.01. It holds 25 reactions and 32 genes.

1. R07384 (CDPEAS)
   CMP + 2 H+ + Plasmenylethanolamine ⇌ 1-Alkenyl-2-acylglycerol + CDP-ethanolamine(1-)  (cytosol)
   Genes: mraY [WP_002778429.1] or WP_002820555.1 or CCO61_RS00610 or CCO61_RS07930

2. Ethanolamine ammonia-lyase (ETHAAL), EC 4.3.1.7
   Ethanolamine → Acetaldehyde + Ammonium  (cytosol)
   Genes: purB [WP_002779145.1] or CCO61_RS04250 or CCO61_RS06890 or WP_002819983.1 or purB [WP_002779897.1]

3. glucosamine-1-phosphate N-acetyltransferase (G1PACT), EC 2.3.1.157
   Acetyl-CoA + D-Glucosamine 1-phosphate → N-Acetyl-D-glucosamine 1-phosphate + CoA + H+  (cytosol)
   Genes: 887296.3.1642_5_4.peg

4. glutamine synthetase (uaaAgld) (GLNSP1), EC 6.3.1.2
   ATP + Ammonium + Undecaprenyl-diphospho-N-acetylmuramoyl-(N-acetylglucosamine)-L-alanyl-D-glutamyl-L-lysyl-D-alanyl-D-alanine → ADP + H+ + phosphate + Undecaprenyl-diphospho-N-acetylmuramoyl-(N-acetylglucosamine)-L-alanyl-D-glutaminyl-L-lysyl-D-alanyl-D-alanine  (cytosol)
   Genes: CCO61_RS04625

5. Hexadecanoyl(palmitoyl)-glycerol-3-phosphate O-acyltransferase (HDG3PACT)
   Glycerol 3-phosphate + fa6coa,Iso-C16:0 CoA Isohexadecanoyl-CoA ⇌ 1-hexadecanoyl-sn-glycerol 3-phosphate + CoA  (cytosol)
   Genes: plsY [WP_002778250.1] or (CCO61_RS01640 and CCO61_RS06020)

6. phosphoglucosamine mutase (PGAMT), EC 5.4.2.10
   D-Glucosamine 1-phosphate ⇌ D-Glucosamine 6-phosphate  (cytosol)
   Genes: 887296.3.473_3.peg or 887296.3.851_3.peg

7. Stearoyl-glycerol-3-phosphate O-acyltransferase (SGAT)
   Glycerol 3-phosphate + Stearoyl-CoA (n-C18:0CoA) → 1-octadecanoyl-sn-glycerol 3-phosphate + CoA  (cytosol)
   Genes: plsY [WP_002778250.1] or (CCO61_RS06020 and CCO61_RS01640)

8. Tetradecanoyl-CoA(myristoyl)-glycerol-3-phosphate O-acyltransferase (TDG3PACT)
   Glycerol 3-phosphate + Tetradecanoyl-CoA (n-C14:0CoA) ⇌ 1-tetradecanoyl-sn-glycerol 3-phosphate + CoA  (cytosol)
   Genes: plsY [WP_002778250.1] or (CCO61_RS01640 and CCO61_RS06020)

9. DTDP-4-Dehydrorhamnose 3, 5-Epimerase (TDPDRE), EC 5.1.3.13
   dTDP-4-dehydro-6-deoxy-alpha-D-glucose(2-) → dTDP-4-dehydro-6-deoxy-L-mannose(2-)  (cytosol)
   Genes: CCO61_RS03410 or WP_002799455.1

10. UDP-N-acetylenolpyruvoylglucosamine reductase (UAPGR), EC 1.1.1.158
   H+ + NADPH + UDP-N-acetyl-3-O-(1-carboxyvinyl)-D-glucosamine → NADP+ + UDP-N-acetylmuramate  (cytosol)
   Genes: CCO61_RS06525 or FOC43_RS07065 [WP_002779417.1]

11. UDP-N-acetylmuramoyl-L-alanine synthetase (UAMAS), EC 6.3.2.8
   L-alanine + ATP + UDP-N-acetylmuramate → ADP + H+ + phosphate + UDP-N-acetylmuramoyl-L-alanine  (cytosol)
   Genes: CCO61_RS07125

12. UDP-N-acetylmuramoyl-L-alanyl-D-glutamate synthetase (UAMAGS), EC 6.3.2.9
   ATP + D-Glutamate + UDP-N-acetylmuramoyl-L-alanine → ADP + H+ + phosphate + UDP-N-acetylmuramoyl-L-alanyl-D-glutamate  (cytosol)
   Genes: WP_002778428.1 or CCO61_RS07925

13. UDP-N-acetylmuramoyl-L-alanyl-D-glutamate:L-lysine ligase (AMAGLL)
   ATP + L-lysine + UDP-N-acetylmuramoyl-L-alanyl-D-glutamate ⇌ ADP + H+ + phosphate + UDP-N-acetylmuramoyl-L-alanyl-alpha-D-glutamyl-L-lysine  (cytosol)
   Genes: WP_002820192.1 or CCO61_RS03900

14. UDP-N-acetylmuramoyl-L-alanyl-D-glutamyl-meso-2,6-diaminopimelate synthetase (UAAGDS), EC 6.3.2.13
   meso-2,6-Diaminoheptanedioate + ATP + UDP-N-acetylmuramoyl-L-alanyl-D-glutamate → ADP + H+ + phosphate + UDP-N-acetylmuramoyl-L-alanyl-D-gamma-glutamyl-meso-2,6-diaminopimelate  (cytosol)
   Genes: CCO61_RS03085 or WP_002783046.1

15. UDP-N-acetylmuramoyl-L-alanyl-D-glutamyl-meso-2,6-diaminopimeloyl-D-alanyl-D-alanine synthetase (UGMDDS), EC 6.3.2.15
   D-Alanyl-D-alanine + ATP + UDP-N-acetylmuramoyl-L-alanyl-D-gamma-glutamyl-meso-2,6-diaminopimelate → ADP + H+ + phosphate + UDP-N-acetylmuramoyl-L-alanyl-D-glutamyl-meso-2,6-diaminopimeloyl-D-alanyl-D-alanine  (cytosol)

16. phospho-N-acetylmuramoyl-pentapeptide-transferase (meso-2,6-diaminopimelate) (PAPPT3), EC 2.7.8.13
   Undecaprenyl phosphate + UDP-N-acetylmuramoyl-L-alanyl-D-glutamyl-meso-2,6-diaminopimeloyl-D-alanyl-D-alanine → Undecaprenyl-diphospho-N-acetylmuramoyl-L-alanyl-D-glutamyl-meso-2,6-diaminopimeloyl-D-alanyl-D-alanine + UMP  (cytosol)
   Genes: CCO61_RS07930 or WP_002820555.1 or mraY [WP_002778429.1] or CCO61_RS00610

17. UDP-N-acetylglucosamine-N-acetylmuramyl-(pentapeptide)pyrophosphoryl-undecaprenol N-acetylglucosamine transferase (UAGPT3), EC 2.4.1.227
   UDP-N-acetyl-alpha-D-glucosamine(2-) + Undecaprenyl-diphospho-N-acetylmuramoyl-L-alanyl-D-glutamyl-meso-2,6-diaminopimeloyl-D-alanyl-D-alanine → H+ + Undecaprenyl-diphospho-N-acetylmuramoyl-(N-acetylglucosamine)-L-ala-D-glu-meso-2,6-diaminopimeloyl-D-ala-D-ala + UDP  (cytosol)
   Genes: murG [WP_002780313.1] or CCO61_RS07205

18. glutamine synthetase (uaagmda) (GLNSP3), EC 6.3.1.2
   ATP + Ammonium + Undecaprenyl-diphospho-N-acetylmuramoyl-(N-acetylglucosamine)-L-ala-D-glu-meso-2,6-diaminopimeloyl-D-ala-D-ala → ADP + H+ + phosphate + Undecaprenyl-diphospho-N-acetylmuramoyl-(N-acetylglucosamine)-L-alanyl-D-glutaminyl-meso-2,6-diaminopimeloyl-D-alanyl-D-alanine  (cytosol)
   Genes: CCO61_RS04625

19. Peptidoglycan subunit synthesis (PEPGLY)
   Peptidoglycan polymer (n-1 subunits) + H+ + Undecaprenyl-diphospho-N-acetylmuramoyl-(N-acetylglucosamine)-L-ala-D-glu-meso-2,6-diaminopimeloyl-D-ala-D-ala → Peptidoglycan polymer (n subunits) + CO2 + Undecaprenyl diphosphate  (cytosol)
   Genes: CCO61_RS05365

20. undecaprenyl-diphosphatase (UDCPDP), EC 3.6.1.27
   H2O + Undecaprenyl diphosphate → H+ + phosphate + Undecaprenyl phosphate  (cytosol)
   Genes: CCO61_RS01220

21. phospho-N-acetylmuramoyl-pentapeptide-transferase (gamma-glutamate) (PAPPT2), EC 2.7.8.13
   UDP-N-acetylmuramoyl-L-alanyl-gamma-D-glutamyl-L-lysyl-D-alanyl-D-alanine + Undecaprenyl phosphate → Undecaprenyl-diphospho-N-acetylmuramoyl-L-alanyl-gamma-D-glutamyl-L-lysyl-D-alanyl-D-alanine + UMP  (cytosol)
   Genes: mraY [WP_002778429.1] or CCO61_RS00610 or WP_002820555.1 or CCO61_RS07930

22. UDP-N-acetylglucosamine-N-acetylmuramyl-(pentapeptide)pyrophosphoryl-undecaprenol N-acetylglucosamine transferase (UAGPT2), EC 2.4.1.227
   Undecaprenyl-diphospho-N-acetylmuramoyl-L-alanyl-gamma-D-glutamyl-L-lysyl-D-alanyl-D-alanine + UDP-N-acetyl-alpha-D-glucosamine(2-) → H+ + Undecaprenyl-diphospho-N-acetylmuramoyl-(N-acetylglucosamine)-L-alanyl-gamma-D-glutamyl-L-lysyl-D-alanyl-D-alanine + UDP  (cytosol)
   Genes: murG [WP_002780313.1] or CCO61_RS07205

23. glutamine synthetase (uaaGgla) (GLNSP2), EC 6.3.1.2
   ATP + Ammonium + Undecaprenyl-diphospho-N-acetylmuramoyl-(N-acetylglucosamine)-L-alanyl-gamma-D-glutamyl-L-lysyl-D-alanyl-D-alanine → ADP + H+ + phosphate + Undecaprenyl-diphospho-N-acetylmuramoyl-(N-acetylglucosamine)-L-alanyl-D-isoglutaminyl-L-lysyl-D-alanyl-D-alanine  (cytosol)
   Genes: CCO61_RS04625

24. Undecaprenyl diphosphate synthase (UDCPDPS), EC 2.5.1.31
   Farnesyl diphosphate + 8 Isopentenyl diphosphate → 8 Diphosphate + Undecaprenyl diphosphate  (cytosol)
   Genes: CCO61_RS00285

25. URFGTT, EC 2.1.1.-
   2-Octaprenyl-6-methoxy-1,4-benzoquinone + S-Adenosyl-L-methionine → 2-Octaprenyl-3-methyl-6-methoxy-1,4-benzoquinone + S-Adenosyl-L-homocysteine + H+  (cytosol)
   Genes: 887296.3.1364_13.peg